Inorganic Ion Transport and Metabolism in an organism or community that the file does not name
Subsystem of universe_gramneg (cdanielmachado/carveme), a genome-scale metabolic model of an organism or community that the file does not name. It holds 141 reactions.
The model file names no subsystems; reactions are grouped by the subsystem or pathway that their identifiers have in BiGG, VMH, KEGG or MetaCyc, so a group may be only a fragment of its pathway.

1. Silver transport out via proton antiport
   Silver [cytosol] + H+ [extracellular space] => Silver [extracellular space] + H+ [cytosol]

2. Arsenate reductase, EC 1.20.4.1
   Arsenate + 2 Reduced glutathione + 2 H+ => Arsenite + Oxidized glutathione + H2O  (cytosol)

3. Calcium (Ca+2) transport out via proton antiport (periplasm)
   Calcium [cytosol] + H+ [periplasm] => Calcium [periplasm] + H+ [cytosol]

4. Calcium / sodium antiporter (1:1)
   Calcium [cytosol] + Sodium [periplasm] <=> Calcium [periplasm] + Sodium [cytosol]

5. Coprogen(Fe(III)) reductase
   2 Coprogen + FADH2 => 2 Coprogen unloaded (no Fe(III)) + FAD + 2 Fe2+ + 2 H+  (cytosol)

6. Coprogen unloaded secretion
   Coprogen unloaded (no Fe(III)) [cytosol] + H+ [periplasm] => Coprogen unloaded (no Fe(III)) [periplasm] + H+ [cytosol]

7. Coprogen unloaded secretion (extracellular)
   Coprogen unloaded (no Fe(III)) [periplasm] + H+ [periplasm] => Coprogen unloaded (no Fe(III)) [extracellular space] + H+ [cytosol]

8. Coprogen Fe-loading reaction (spontaneaous)
   Coprogen unloaded (no Fe(III)) + Iron (Fe3+) => Coprogen  (extracellular space)

9. Iron (Fe+2) transport out via proton antiport (periplasm)
   Fe2+ [cytosol] + H+ [periplasm] => Fe2+ [periplasm] + H+ [cytosol]

10. Iron (II) transport via ABC system (periplasm)
   ATP [cytosol] + Fe2+ [periplasm] + H2O [cytosol] => ADP [cytosol] + Fe2+ [cytosol] + H+ [cytosol] + Phosphate [cytosol]

11. Ferroxidase, EC 1.16.3.1
   4 Fe2+ + 4 H+ + O2 => 4 Iron (Fe3+) + 2 H2O  (cytosol)

12. Iron (II) transport in via proton symport (periplasm)
   Fe2+ [periplasm] + H+ [periplasm] => Fe2+ [cytosol] + H+ [cytosol]

13. Iron (+2) transport in via permease (no H+)
   Fe2+ [periplasm] => Fe2+ [cytosol]

14. Ferroxidase, EC 1.16.3.1
   4 Fe2+ + 4 H+ + O2 => 4 Iron (Fe3+) + 2 H2O  (periplasm)

15. Iron (III) transport via ABC system (periplasm to cytoplasm), EC 3.6.3.30
   ATP [cytosol] + Iron (Fe3+) [periplasm] + H2O [cytosol] => ADP [cytosol] + Iron (Fe3+) [cytosol] + H+ [cytosol] + Phosphate [cytosol]

16. Coprogen(Fe(III)) reductase
   2 Coprogen + Reduced FMN => 2 Coprogen unloaded (no Fe(III)) + 2 Fe2+ + FMN C17H19N4O9P + 2 H+  (cytosol)

17. Coprogen(Fe(III)) reductase
   2 Coprogen + Reduced riboflavin => 2 Coprogen unloaded (no Fe(III)) + 2 Fe2+ + 2 H+ + Riboflavin C17H20N4O6  (cytosol)

18. Cuprous Oxidase (Cu+1), EC 1.16.3
   4 Cu+ + 4 H+ + O2 => 4 Copper + 2 H2O  (periplasm)

19. Copper transport in via permease (no H+)
   Copper [periplasm] => Copper [cytosol]

20. Copper (Cu+2) ABC transporter (periplasm), EC 3.6.3.4
   ATP [cytosol] + Copper [cytosol] + H2O [cytosol] => ADP [cytosol] + Copper [periplasm] + H+ [cytosol] + Phosphate [cytosol]

21. Cyanide sulfurtransferase (periplasmic), EC 2.8.1.1
   Hydrogen cyanide + Thiosulfate => H+ + Sulfite + Thiocyanate  (periplasm)

22. Enterobactin hydrolase
   Enterochelin [periplasm] + H2O [cytosol] => 2-3-dihydroxybenzoylserine trimer [periplasm]

23. 23dhbsz secretion
   2-3-dihydroxybenzoylserine trimer [periplasm] => 2-3-dihydroxybenzoylserine trimer [extracellular space]

24. 23dhbsz3 Fe III sequestration
   2-3-dihydroxybenzoylserine trimer + Iron (Fe3+) => 2-3-dihydroxybenzoylserine trimer-Fe-III  (extracellular space)

25. 23dhbsz3  Fe III import
   2-3-dihydroxybenzoylserine trimer-Fe-III [extracellular space] + H+ [periplasm] => 2-3-dihydroxybenzoylserine trimer-Fe-III [periplasm] + H+ [cytosol]

26. 23dhbsz3 Fe III transport via ABC system periplasm
   ATP [cytosol] + 2-3-dihydroxybenzoylserine trimer-Fe-III [periplasm] + H2O [cytosol] => ADP [cytosol] + 2-3-dihydroxybenzoylserine trimer-Fe-III [cytosol] + H+ [cytosol] + Phosphate [cytosol]

27. Fe(III)-(2,3-dihydroxybenzoylserine)3 reductase via NADPH
   2 2-3-dihydroxybenzoylserine trimer-Fe-III + NADPH => 2 2-3-dihydroxybenzoylserine trimer + 2 Fe2+ + 3 H+ + NADP+  (cytosol)

28. 23DHBS polymer hydrolase
   2-3-dihydroxybenzoylserine trimer + H2O => 2-3-dihydroxybenzoylserine dimer + 2,3-dihydroxybenzoylserine + H+  (cytosol)

29. 23DHBS polymer hydrolase
   2-3-dihydroxybenzoylserine dimer + H2O => 2 2,3-dihydroxybenzoylserine + H+  (cytosol)

30. Fe3dhbzs3 Fe III reduction and offloading
   FADH2 + 2 2-3-dihydroxybenzoylserine trimer-Fe-III => 2 2-3-dihydroxybenzoylserine trimer + FAD + 2 Fe2+ + 4 H+  (cytosol)

31. Fe3dhbzs3 Fe III reduction and offloading
   2 2-3-dihydroxybenzoylserine trimer-Fe-III + Reduced FMN => 2 2-3-dihydroxybenzoylserine trimer + 2 Fe2+ + FMN C17H19N4O9P + 4 H+  (cytosol)

32. Fe3dhbzs3 Fe III reduction and offloading
   2 2-3-dihydroxybenzoylserine trimer-Fe-III + Reduced riboflavin => 2 2-3-dihydroxybenzoylserine trimer + 2 Fe2+ + 4 H+ + Riboflavin C17H20N4O6  (cytosol)

33. FMNH2-dependent monooxygenase, EC 1.14.14.5
   Reduced FMN + Isethionic acid + O2 => FMN C17H19N4O9P + Glycolaldehyde + H2O + H+ + Sulfite  (cytosol)

34. FMNH2-dependent monooxygenase (methanesulfonate), EC 1.14.14.34, 1.14.14.5
   Reduced FMN + Methanesulfonate + O2 => Formaldehyde + FMN C17H19N4O9P + H2O + H+ + Sulfite  (cytosol)

35. FMNH2-dependent monooxygenase (ethanesulfonate)
   Ethanesulfonate + Reduced FMN + O2 => Acetaldehyde + FMN C17H19N4O9P + H2O + H+ + Sulfite  (cytosol)

36. FMNH2-dependent monooxygenase (butanesulfonate), EC 1.14.14.5
   Butanesulfonate + Reduced FMN + O2 => Butanal + FMN C17H19N4O9P + H2O + H+ + Sulfite  (cytosol)

37. FMNH2-dependent monooxygenase (sulfoacetate)
   Reduced FMN + O2 + Sulfoacetate => FMN C17H19N4O9P + Glyoxylate + H2O + H+ + Sulfite  (cytosol)

38. Ferric-dicitrate reductase via nadph
   2 Fe(III)dicitrate + NADPH => 4 Citrate + 2 Fe2+ + H+ + NADP+  (cytosol)

39. Staphyloferrin A synthase
   2 ATP + 2 Citrate + 3 H+ + Ornithine => 2 AMP + 2 Diphosphate + Staphyloferrin A  (cytosol)

40. Iron transport from ferric-dicitrate via ABC system (periplasm)
   ATP [cytosol] + Fe(III)dicitrate [periplasm] + H2O [cytosol] => ADP [cytosol] + 2 Citrate [cytosol] + Iron (Fe3+) [cytosol] + H+ [cytosol] + Phosphate [cytosol]

41. Dicitrate Fe(III) binding (spontaneous)
   2 Citrate + Iron (Fe3+) => Fe(III)dicitrate  (extracellular space)

42. Ferric 2,3-dihydroxybenzoylserine transport via ABC system (periplasm)
   ATP [cytosol] + Ferric 2,3-dihydroxybenzoylserine [periplasm] + H2O [cytosol] => ADP [cytosol] + Ferric 2,3-dihydroxybenzoylserine [cytosol] + H+ [cytosol] + Phosphate [cytosol]

43. Release of Fe(III) from ferric 2,3-dihydroxybenzoylserine
   Ferric 2,3-dihydroxybenzoylserine => 2,3-dihydroxybenzoylserine + Iron (Fe3+)  (cytosol)

44. Ferric-dicitrate transport via ABC system (periplasm)
   ATP [cytosol] + Fe(III)hydroxamate [periplasm] + H2O [cytosol] => ADP [cytosol] + Fe(III)hydroxamate [cytosol] + H+ [cytosol] + Phosphate [cytosol]

45. Fe(III)hydroxamate reductase
   FADH2 + 2 Fe(III)hydroxamate => FAD + 2 Fe2+ + 2 Fe(III)hydoxamate, unloaded + 2 H+  (cytosol)

46. Fe(III)hydroxamate unloaded secretion
   Fe(III)hydoxamate, unloaded [cytosol] + H+ [periplasm] => Fe(III)hydoxamate, unloaded [periplasm] + H+ [cytosol]

47. Fe(III)hydroxamate unloaded secretion (extracellular)
   Fe(III)hydoxamate, unloaded [periplasm] + H+ [periplasm] => Fe(III)hydoxamate, unloaded [extracellular space] + H+ [cytosol]

48. Fe(III) hydroxamate Fe-loading reaction (spontaneaous)
   Iron (Fe3+) + Fe(III)hydoxamate, unloaded => Fe(III)hydroxamate  (extracellular space)

49. Fe(III)hydroxamate reductase
   2 Fe(III)hydroxamate + Reduced FMN => 2 Fe2+ + 2 Fe(III)hydoxamate, unloaded + FMN C17H19N4O9P + 2 H+  (cytosol)

50. Fe(III)hydroxamate reductase
   2 Fe(III)hydroxamate + Reduced riboflavin => 2 Fe2+ + 2 Fe(III)hydoxamate, unloaded + 2 H+ + Riboflavin C17H20N4O6  (cytosol)

51. Fe-enterobactin transport via ABC system (periplasm), EC 3.6.3.34
   ATP [cytosol] + Fe-enterobactin [periplasm] + H2O [cytosol] => ADP [cytosol] + Fe-enterobactin [cytosol] + H+ [cytosol] + Phosphate [cytosol]

52. Enterochelin Esterase (Fe containing)
   Fe-enterobactin + 3 H2O => 3 2,3-dihydroxybenzoylserine + Iron (Fe3+) + 2 H+  (cytosol)

53. Enterochelin Esterase (Fe containing)
   Fe-enterobactin + H2O + H+ => 2-3-dihydroxybenzoylserine trimer-Fe-III  (cytosol)

54. Fe-enterobactin reduction (Fe(III)-unloading)
   FADH2 + 2 Fe-enterobactin => 2 Enterochelin + FAD + 2 Fe2+ + 2 H+  (cytosol)

55. Enterochelin Esterase, EC 3.1.1
   Enterochelin + 3 H2O => 3 2,3-dihydroxybenzoylserine + 2 H+  (cytosol)

56. Glycosyl transferase
   Enterochelin + UDPglucose => Enterobactin monoglycosylated + H+ + UDP  (cytosol)

57. Glycosyl transferase
   Enterobactin monoglycosylated + UDPglucose => H+ + Salmochelin-S4 + UDP  (cytosol)

58. Enterobactin hydrolase
   Enterochelin + H2O => 2-3-dihydroxybenzoylserine trimer  (cytosol)

59. Fe-enterobactin reduction (Fe(III)-unloading)
   2 Fe-enterobactin + Reduced FMN => 2 Enterochelin + 2 Fe2+ + FMN C17H19N4O9P + 2 H+  (cytosol)

60. Fe-enterobactin reduction (Fe(III)-unloading)
   2 Fe-enterobactin + Reduced riboflavin => 2 Enterochelin + 2 Fe2+ + 2 H+ + Riboflavin C17H20N4O6  (cytosol)

61. Fe-enterobactin reduction via nadph
   2 Fe-enterobactin + NADPH => 2 Enterochelin + 2 Fe2+ + H+ + NADP+  (cytosol)

62. Enterochelin transport (secretion periplasm)
   Enterochelin [periplasm] + H+ [periplasm] => Enterochelin [extracellular space] + H+ [cytosol]

63. Enterobactin Fe(III) binding (spontaneous)
   Enterochelin + Iron (Fe3+) => Fe-enterobactin  (extracellular space)

64. Ferroxamine transport via ABC system (periplasm)
   ATP [cytosol] + Generic ferrioxamine-Fe-III [periplasm] + H2O [cytosol] => ADP [cytosol] + Generic ferrioxamine-Fe-III [cytosol] + H+ [cytosol] + Phosphate [cytosol]

65. Ferroxamine reductase
   FADH2 + 2 Generic ferrioxamine-Fe-III => FAD + 2 Fe2+ + 2 Ferroxamine minus Fe(3) + 2 H+  (cytosol)

66. Ferroxamine (minus Fe3) secretion (to periplasm)
   Ferroxamine minus Fe(3) [cytosol] + H+ [periplasm] => Ferroxamine minus Fe(3) [periplasm] + H+ [cytosol]

67. Ferroxamine (minus Fe3) secretion (to extracellular)
   Ferroxamine minus Fe(3) [periplasm] + H+ [periplasm] => Ferroxamine minus Fe(3) [extracellular space] + H+ [cytosol]

68. Ferroxamine Fe3-loading reaction (spontaneous)
   Iron (Fe3+) + Ferroxamine minus Fe(3) => Generic ferrioxamine-Fe-III  (extracellular space)

69. Ferroxamine reductase
   2 Generic ferrioxamine-Fe-III + Reduced FMN => 2 Fe2+ + 2 Ferroxamine minus Fe(3) + FMN C17H19N4O9P + 2 H+  (cytosol)

70. Ferroxamine reductase
   2 Generic ferrioxamine-Fe-III + Reduced riboflavin => 2 Fe2+ + 2 Ferroxamine minus Fe(3) + 2 H+ + Riboflavin C17H20N4O6  (cytosol)

71. Hydrogen sulfide oxidation
   Hydrogen sulfide + 2 O2 => 2 H+ + Sulfate  (cytosol)

72. Mercury (Hg+2) ABC transporter (periplasm)
   ATP [cytosol] + H2O [cytosol] + Mercury charged 2 [cytosol] => ADP [cytosol] + H+ [cytosol] + Mercury charged 2 [periplasm] + Phosphate [cytosol]

73. Mercury (Hg+2) transport out via proton antiport (periplasm)
   H+ [periplasm] + Mercury charged 2 [cytosol] => H+ [cytosol] + Mercury charged 2 [periplasm]

74. Molybdate transport via ABC system (periplasm), EC 3.6.3.29
   ATP [cytosol] + H2O [cytosol] + Molybdate [periplasm] => ADP [cytosol] + H+ [cytosol] + Molybdate [cytosol] + Phosphate [cytosol]

75. Nitrious oxide transport (diffusion)
   Nitrous oxide [periplasm] <=> Nitrous oxide [cytosol]

76. Sodium proton antiporter (H:NA is 1.5) (periplasm)
   3 H+ [periplasm] + 2 Sodium [cytosol] => 3 H+ [cytosol] + 2 Sodium [periplasm]

77. Sodium proton antiporter (H:NA is 2) (periplasm)
   2 H+ [periplasm] + Sodium [cytosol] => 2 H+ [cytosol] + Sodium [periplasm]

78. Sodium transport out via proton antiport (cytoplasm to periplasm)
   H+ [periplasm] + Sodium [cytosol] => H+ [cytosol] + Sodium [periplasm]

79. Ammonia reversible transport (periplasm)
   Ammonium [periplasm] <=> Ammonium [cytosol]

80. Nitric Oxide Synthase (intermediate forming)
   L-Arginine + NADPH + O2 => H2O + NADP+ + N-(omega)-Hydroxyarginine  (cytosol)

81. N-omega-Hydroxyarginine NADPH oxygen oxidoreductase
   NADPH + 2 N-(omega)-Hydroxyarginine + O2 <=> 2 L-Citrulline + 3 H+ + NADP+ + 2 Nitric oxide  (cytosol)

82. NO transport (diffusion)
   Nitric oxide [periplasm] <=> Nitric oxide [cytosol]

83. O2 transport via diffusion (periplasm)
   O2 [periplasm] <=> O2 [cytosol]

84. Phosphate reversible transport via symport (periplasm)
   H+ [periplasm] + Phosphate [periplasm] => H+ [cytosol] + Phosphate [cytosol]

85. Phosphate export via facillated diffusion (periplasm)
   Phosphate [cytosol] => Phosphate [periplasm]

86. Phosphate transport via ABC system (uptake, periplasm), EC 3.6.3.27
   ATP [cytosol] + H2O [cytosol] + Phosphate [periplasm] => ADP [cytosol] + H+ [cytosol] + 2 Phosphate [cytosol]

87. Salmochelin s4 fe3 hydrolase
   H2O + Salmochelin-S4-Fe-III => Salmochelin-S2-Fe-III  (periplasm)

88. Salmochelin s2 Fe III transport via ABC system periplasm
   ATP [cytosol] + H2O [cytosol] + Salmochelin-S2-Fe-III [periplasm] => ADP [cytosol] + H+ [cytosol] + Phosphate [cytosol] + Salmochelin-S2-Fe-III [cytosol]

89. Salmochelin s2 Fe III reduction and offloading
   FADH2 + 2 Salmochelin-S2-Fe-III => FAD + 2 Fe2+ + 4 H+ + 2 Salmochelin-S2  (cytosol)

90. Salmochelin s2 hydrolase
   H2O + Salmochelin-S2 => Salmochelin-S1 + Salmochelin-SX  (cytosol)

91. Salmochelin s1 hydrolase
   H2O + Salmochelin-S1 => 2,3-dihydroxybenzoylserine + Salmochelin-SX + H+  (cytosol)

92. Salmochelin s2 Fe III reduction and offloading
   Reduced FMN + 2 Salmochelin-S2-Fe-III => 2 Fe2+ + FMN C17H19N4O9P + 4 H+ + 2 Salmochelin-S2  (cytosol)

93. Salmochelin s2 Fe III reduction and offloading
   Reduced riboflavin + 2 Salmochelin-S2-Fe-III => 2 Fe2+ + 4 H+ + Riboflavin C17H20N4O6 + 2 Salmochelin-S2  (cytosol)

94. Salmochelin S4 Fe III transport via ABC system periplasm
   ATP [cytosol] + H2O [cytosol] + Salmochelin-S4-Fe-III [periplasm] => ADP [cytosol] + H+ [cytosol] + Phosphate [cytosol] + Salmochelin-S4-Fe-III [cytosol]

95. Salmochelin S4 Fe III reduction Fe III unloading
   FADH2 + 2 Salmochelin-S4-Fe-III => FAD + 2 Fe2+ + 4 H+ + 2 Salmochelin-S4  (cytosol)

96. Salmochelin S4 Fe III reduction Fe III unloading
   Reduced FMN + 2 Salmochelin-S4-Fe-III => 2 Fe2+ + FMN C17H19N4O9P + 4 H+ + 2 Salmochelin-S4  (cytosol)

97. Salmochelin S4 Fe III reduction Fe III unloading
   Reduced riboflavin + 2 Salmochelin-S4-Fe-III => 2 Fe2+ + 4 H+ + Riboflavin C17H20N4O6 + 2 Salmochelin-S4  (cytosol)

98. Salmochelin s4 hydrolase
   H2O + Salmochelin-S4 => Salmochelin-S2  (periplasm)

99. Salmochelin s2 secretion
   Salmochelin-S2 [periplasm] => Salmochelin-S2 [extracellular space]

100. Salmochelin s2 Fe III sequestration
   Iron (Fe3+) + Salmochelin-S2 => Salmochelin-S2-Fe-III  (extracellular space)

101. Salmochelin s2 Fe III import
   H+ [periplasm] + Salmochelin-S2-Fe-III [extracellular space] => H+ [cytosol] + Salmochelin-S2-Fe-III [periplasm]

102. Salmochelin S4 transport secretion periplasm
   H+ [periplasm] + Salmochelin-S4 [periplasm] => H+ [cytosol] + Salmochelin-S4 [extracellular space]

103. Salmochelin S4 Fe III binding spontaneous
   Iron (Fe3+) + Salmochelin-S4 => Salmochelin-S4-Fe-III  (extracellular space)

104. Selenite transport via diffusion, cytosol
   Selenite [extracellular space] <=> Selenite [cytosol]

105. Selenatenate transport via ABC system (periplasm)
   ATP [cytosol] + H2O [cytosol] + Selenate [periplasm] => ADP [cytosol] + H+ [cytosol] + Phosphate [cytosol] + Selenate [cytosol]

106. Selenate reductase
   Menaquinol 8 + Selenate => H2O + Menaquinone 8 + Selenite  (cytosol)

107. SELt
   Selenate [extracellular space] <=> Selenate [cytosol]

108. Selenate transport via proton symport (periplasm)
   2 H+ [periplasm] + Selenate [periplasm] => 2 H+ [cytosol] + Selenate [cytosol]

109. Selenite ABC transporter (periplasm)
   ATP [cytosol] + H2O [cytosol] + Selenite [periplasm] => ADP [cytosol] + H+ [cytosol] + Phosphate [cytosol] + Selenite [cytosol]

110. Selenite transport via proton symport (periplasm)
   H+ [periplasm] + Selenite [periplasm] => H+ [cytosol] + Selenite [cytosol]

111. Sulfate transport in via proton symport (periplasm to cytoplasm)
   H+ [periplasm] + Sulfate [periplasm] => H+ [cytosol] + Sulfate [cytosol]

112. Sulfate transport via ABC system (periplasm), EC 3.6.3.25
   ATP [cytosol] + H2O [cytosol] + Sulfate [periplasm] => ADP [cytosol] + H+ [cytosol] + Phosphate [cytosol] + Sulfate [cytosol]

113. Thiosulfate transport via ABC system (periplasm), EC 3.6.3.25
   ATP [cytosol] + H2O [cytosol] + Thiosulfate [periplasm] => ADP [cytosol] + H+ [cytosol] + Phosphate [cytosol] + Thiosulfate [cytosol]

114. Cadmium (Cd+2) ABC transporter (periplasm), EC 3.6.3.3, 3.6.3.46
   ATP [cytosol] + Cadmium [cytosol] + H2O [cytosol] => ADP [cytosol] + Cadmium [periplasm] + H+ [cytosol] + Phosphate [cytosol]

115. Cadmium (+2) transport in via permease (no H+)
   Cadmium [periplasm] => Cadmium [cytosol]

116. Cadmium (Cd+2) transport out via proton antiport (periplasm)
   Cadmium [cytosol] + H+ [periplasm] => Cadmium [periplasm] + H+ [cytosol]

117. Chloride transport out via proton antiport (2:1) (periplasm)
   2 Chloride [cytosol] + H+ [periplasm] => 2 Chloride [periplasm] + H+ [cytosol]

118. Chloride ion transport in via diffusion (periplasm)
   Chloride [periplasm] => Chloride [cytosol]

119. Cobalt (Co+2) ABC transporter (periplasm)
   ATP [cytosol] + Co2+ [cytosol] + H2O [cytosol] => ADP [cytosol] + Co2+ [periplasm] + H+ [cytosol] + Phosphate [cytosol]

120. Cobalt transport in via permease (no H+)
   Co2+ [periplasm] => Co2+ [cytosol]

121. Cobalt (Co+2) transport out via proton antiport (periplasm)
   Co2+ [cytosol] + H+ [periplasm] => Co2+ [periplasm] + H+ [cytosol]

122. Cobalt II transport via ABC system periplasm I
   ATP [cytosol] + Co2+ [periplasm] + H2O [cytosol] => ADP [cytosol] + Co2+ [cytosol] + H+ [cytosol] + Phosphate [cytosol]

123. Potassium ABC transporter (periplasm), EC 3.6.3.10, 3.6.3.12
   ATP [cytosol] + H2O [cytosol] + Potassium [periplasm] => ADP [cytosol] + H+ [cytosol] + Potassium [cytosol] + Phosphate [cytosol]

124. Potassium transport out via proton antiport (periplasm)
   H+ [periplasm] + Potassium [cytosol] => H+ [cytosol] + Potassium [periplasm]

125. Potassium transport in via proton symport (periplasm)
   H+ [periplasm] + Potassium [periplasm] => H+ [cytosol] + Potassium [cytosol]

126. Magnesium (Mg+2) transport in/out via proton antiport (periplasm)
   2 H+ [periplasm] + Magnesium [cytosol] => 2 H+ [cytosol] + Magnesium [periplasm]

127. Magnesium (+2) transport in via diffusion
   Magnesium [periplasm] => Magnesium [cytosol]

128. Magnesium (Mg+2) ABC transporter (ubtake, periplasm), EC 3.6.3.2
   ATP [cytosol] + H2O [cytosol] + Magnesium [periplasm] => ADP [cytosol] + H+ [cytosol] + Magnesium [cytosol] + Phosphate [cytosol]

129. Manganese (Mn+2) transport out via proton antiport (periplasm)
   H+ [periplasm] + Manganese [cytosol] => H+ [cytosol] + Manganese [periplasm]

130. Manganese transport in via permease (no H+)
   Manganese [periplasm] => Manganese [cytosol]

131. Manganese Mn2 transport via ABC system periplasm, EC 3.6.3.35
   ATP [cytosol] + H2O [cytosol] + Manganese [periplasm] => ADP [cytosol] + H+ [cytosol] + Manganese [cytosol] + Phosphate [cytosol]

132. Nickle (Ni+2) ABC transporter (periplasm), EC 3.6.3.24
   ATP [cytosol] + H2O [cytosol] + Nickel [cytosol] => ADP [cytosol] + H+ [cytosol] + Nickel [periplasm] + Phosphate [cytosol]

133. Nickel (+2) transport in via permease (no H+)
   Nickel [periplasm] => Nickel [cytosol]

134. Nickle (Ni+2) transport out via proton antiport (periplasm)
   H+ [periplasm] + Nickel [cytosol] => H+ [cytosol] + Nickel [periplasm]

135. Nickel transport via ABC system (uptake, periplasm), EC 3.6.3.24
   ATP [cytosol] + H2O [cytosol] + Nickel [periplasm] => ADP [cytosol] + H+ [cytosol] + Nickel [cytosol] + Phosphate [cytosol]

136. Nitrite transport in via proton symport, reversible (periplasm)
   H+ [periplasm] + Nitrite [periplasm] => H+ [cytosol] + Nitrite [cytosol]

137. Nitrate transport in via nitrite antiport (periplasm)
   Nitrite [cytosol] + Nitrate [periplasm] => Nitrite [periplasm] + Nitrate [cytosol]

138. Zinc (Zn+2) ABC transporter, efflux (periplasm), EC 3.6.3.5
   ATP [cytosol] + H2O [cytosol] + Zinc [cytosol] => ADP [cytosol] + H+ [cytosol] + Phosphate [cytosol] + Zinc [periplasm]

139. Zinc transport in via permease (no H+)
   Zinc [periplasm] => Zinc [cytosol]

140. Zinc (Zn+2) transport out via proton antiport (periplasm)
   H+ [periplasm] + Zinc [cytosol] => H+ [cytosol] + Zinc [periplasm]

141. Zinc (Zn+2) transport via ABC system (periplasm), EC 3.6.3.5
   ATP [cytosol] + H2O [cytosol] + Zinc [periplasm] => ADP [cytosol] + H+ [cytosol] + Phosphate [cytosol] + Zinc [cytosol]